Keratan sulfate degradation in Homo sapiens
Subsystem of blankName (saracardoso/Metabolic_Models), a genome-scale metabolic model of Homo sapiens. It holds 76 reactions and 13 genes.

- H2O + keratan sulfate I -> 6-deoxy-L-galactose + keratan sulfate I, degradation product 1 in the extracellular. MAR07373 (EC 3.2.1.51), encoded by FUCA2 or FUCA1. Closed in the default model.
- H2O + keratan sulfate I -> 6-deoxy-L-galactose + keratan sulfate I, degradation product 1 in the lysosome. MAR07375 (EC 3.2.1.51), encoded by FUCA2 or FUCA1.
- H2O + keratan sulfate I, degradation product 1 -> [protein]-L-asparagine + keratan sulfate I, degradation product 2 in the lysosome. MAR07376 (EC 3.5.1.26), encoded by AGA.
- H2O + keratan sulfate I, degradation product 2 -> keratan sulfate I, degradation product 3 + N-acetylglucosamine in the lysosome. MAR07377 (EC 3.2.1.96), encoded by ENGASE.
- H2O + keratan sulfate I, degradation product 3 -> keratan sulfate I, degradation product 4 + N-acetylneuraminate in the lysosome. MAR07378 (EC 3.1.6.4, 3.2.1.18, 3.2.1.23, 3.4.16.5), encoded by CTSA and GALNS and GLB1 and NEU1.
- H2O + keratan sulfate I, degradation product 4 -> H+ + keratan sulfate I, degradation product 5 + sulfate in the lysosome. MAR07379 (EC 3.1.6.4, 3.2.1.18, 3.2.1.23, 3.4.16.5), encoded by CTSA and GALNS and GLB1 and NEU1.
- 2 H2O + keratan sulfate I, degradation product 5 -> 2 galactose + keratan sulfate I, degradation product 6 in the lysosome. MAR07380 (EC 3.1.6.4, 3.2.1.18, 3.2.1.23, 3.4.16.5), encoded by CTSA and GALNS and GLB1 and NEU1.
- H2O + keratan sulfate I, degradation product 6 -> H+ + keratan sulfate I, degradation product 7 + sulfate in the lysosome. MAR07381 (EC 3.1.6.14), encoded by GNS.
- 2 H2O + keratan sulfate I, degradation product 7 -> keratan sulfate I, degradation product 8 + 2 N-acetylglucosamine in the lysosome. MAR07383 (EC 3.2.1.52), encoded by HEXB or HEXD or HEXA.
- H2O + keratan sulfate I, degradation product 8 -> galactose + keratan sulfate I, degradation product 9 in the lysosome. MAR07384 (EC 3.1.6.4, 3.2.1.18, 3.2.1.23, 3.4.16.5), encoded by CTSA and GALNS and GLB1 and NEU1.
- H2O + keratan sulfate I, degradation product 9 -> H+ + keratan sulfate I, degradation product 10 + sulfate in the lysosome. MAR07385 (EC 3.1.6.14), encoded by GNS.
- H2O + keratan sulfate I, degradation product 10 -> keratan sulfate I, degradation product 11 + N-acetylglucosamine in the lysosome. MAR07386 (EC 3.2.1.52), encoded by HEXB or HEXD or HEXA.
- H2O + keratan sulfate I, degradation product 11 -> galactose + keratan sulfate I, degradation product 12 in the lysosome. MAR07388 (EC 3.1.6.4, 3.2.1.18, 3.2.1.23, 3.4.16.5), encoded by CTSA and GALNS and GLB1 and NEU1.
- H2O + keratan sulfate I, degradation product 12 -> H+ + keratan sulfate I, degradation product 13 + sulfate in the lysosome. MAR07389 (EC 3.1.6.14), encoded by GNS.
- H2O + keratan sulfate I, degradation product 13 -> keratan sulfate I, degradation product 14 + N-acetylglucosamine in the lysosome. MAR07390 (EC 3.2.1.52), encoded by HEXB or HEXD or HEXA.
- H2O + keratan sulfate I, degradation product 14 -> galactose + keratan sulfate I, degradation product 15 in the lysosome. MAR07392 (EC 3.1.6.4, 3.2.1.18, 3.2.1.23, 3.4.16.5), encoded by CTSA and GALNS and GLB1 and NEU1.
- H2O + keratan sulfate I, degradation product 15 -> H+ + keratan sulfate I, degradation product 16 + sulfate in the lysosome. MAR07393 (EC 3.1.6.14), encoded by GNS.
- H2O + keratan sulfate I, degradation product 16 -> keratan sulfate I, degradation product 17 + N-acetylglucosamine in the lysosome. MAR07394 (EC 3.2.1.52), encoded by HEXB or HEXD or HEXA.
- H2O + keratan sulfate I, degradation product 17 -> galactose + keratan sulfate I, degradation product 18 in the lysosome. MAR07396 (EC 3.1.6.4, 3.2.1.18, 3.2.1.23, 3.4.16.5), encoded by CTSA and GALNS and GLB1 and NEU1.
- H2O + keratan sulfate I, degradation product 18 -> H+ + keratan sulfate I, degradation product 19 + sulfate in the lysosome. MAR07397 (EC 3.1.6.14), encoded by GNS.
- H2O + keratan sulfate I, degradation product 19 -> keratan sulfate I, degradation product 20 + N-acetylglucosamine in the lysosome. MAR07399 (EC 3.2.1.52), encoded by HEXB or HEXD or HEXA.
- H2O + keratan sulfate I, degradation product 20 -> galactose + keratan sulfate I, degradation product 21 in the lysosome. MAR07400 (EC 3.1.6.4, 3.2.1.18, 3.2.1.23, 3.4.16.5), encoded by CTSA and GALNS and GLB1 and NEU1.
- H2O + keratan sulfate I, degradation product 21 -> H+ + keratan sulfate I, degradation product 22 + sulfate in the lysosome. MAR07401 (EC 3.1.6.14), encoded by GNS.
- H2O + keratan sulfate I, degradation product 22 -> keratan sulfate I, degradation product 23 + N-acetylglucosamine in the lysosome. MAR07402 (EC 3.2.1.52), encoded by HEXB or HEXD or HEXA.
- H2O + keratan sulfate I, degradation product 23 -> galactose + keratan sulfate I, degradation product 24 in the lysosome. MAR07404 (EC 3.1.6.4, 3.2.1.18, 3.2.1.23, 3.4.16.5), encoded by CTSA and GALNS and GLB1 and NEU1.
- H2O + keratan sulfate I, degradation product 24 -> H+ + keratan sulfate I, degradation product 25 + sulfate in the lysosome. MAR07405 (EC 3.1.6.14), encoded by GNS.
- H2O + keratan sulfate I, degradation product 25 -> keratan sulfate I, degradation product 26 + N-acetylglucosamine in the lysosome. MAR07406 (EC 3.2.1.52), encoded by HEXB or HEXD or HEXA.
- H2O + keratan sulfate I, degradation product 26 -> galactose + keratan sulfate I, degradation product 27 in the lysosome. MAR07408 (EC 3.1.6.4, 3.2.1.18, 3.2.1.23, 3.4.16.5), encoded by CTSA and GALNS and GLB1 and NEU1.
- H2O + keratan sulfate I, degradation product 27 -> H+ + keratan sulfate I, degradation product 28 + sulfate in the lysosome. MAR07409 (EC 3.1.6.14), encoded by GNS.
- H2O + keratan sulfate I, degradation product 28 -> keratan sulfate I, degradation product 29 + N-acetylglucosamine in the lysosome. MAR07410 (EC 3.2.1.52), encoded by HEXB or HEXD or HEXA.
- H2O + keratan sulfate I, degradation product 29 -> galactose + keratan sulfate I, degradation product 30 in the lysosome. MAR07412 (EC 3.1.6.4, 3.2.1.18, 3.2.1.23, 3.4.16.5), encoded by CTSA and GALNS and GLB1 and NEU1.
- H2O + keratan sulfate I, degradation product 30 -> H+ + keratan sulfate I, degradation product 31 + sulfate in the lysosome. MAR07413 (EC 3.1.6.14), encoded by GNS.
- H2O + keratan sulfate I, degradation product 31 -> keratan sulfate I, degradation product 32 + N-acetylglucosamine in the lysosome. MAR07414 (EC 3.2.1.52), encoded by HEXB or HEXD or HEXA.
- H2O + keratan sulfate I, degradation product 32 -> galactose + keratan sulfate I, degradation product 33 in the lysosome. MAR07416 (EC 3.1.6.4, 3.2.1.18, 3.2.1.23, 3.4.16.5), encoded by CTSA and GALNS and GLB1 and NEU1.
- H2O + keratan sulfate I, degradation product 33 -> H+ + keratan sulfate I, degradation product 34 + sulfate in the lysosome. MAR07417 (EC 3.1.6.14), encoded by GNS.
- H2O + keratan sulfate I, degradation product 34 -> keratan sulfate I, degradation product 35 + N-acetylglucosamine in the lysosome. MAR07419 (EC 3.2.1.52), encoded by HEXB or HEXD or HEXA.
- H2O + keratan sulfate I, degradation product 35 -> galactose + keratan sulfate I, degradation product 36 in the lysosome. MAR07420 (EC 3.1.6.4, 3.2.1.18, 3.2.1.23, 3.4.16.5), encoded by CTSA and GALNS and GLB1 and NEU1.
- H2O + keratan sulfate I, degradation product 36 -> H+ + keratan sulfate I, degradation product 37 + sulfate in the lysosome. MAR07421 (EC 3.1.6.14), encoded by GNS.
- H2O + keratan sulfate I, degradation product 37 -> keratan sulfate I, degradation product 38 + N-acetylglucosamine in the lysosome. MAR07422 (EC 3.2.1.52), encoded by HEXB or HEXD or HEXA.
- H2O + keratan sulfate I, degradation product 38 -> galactose + keratan sulfate I, degradation product 39 in the lysosome. MAR07424 (EC 3.1.6.4, 3.2.1.18, 3.2.1.23, 3.4.16.5), encoded by CTSA and GALNS and GLB1 and NEU1.
- H2O + keratan sulfate I, degradation product 39 -> keratan sulfate I, degradation product 40 + N-acetylglucosamine in the lysosome. MAR07425 (EC 3.2.1.52), encoded by HEXB or HEXD or HEXA.
- H2O + keratan sulfate I, degradation product 40 -> galactose + keratan sulfate I, degradation product 41 in the lysosome. MAR07426 (EC 3.1.6.4, 3.2.1.18, 3.2.1.23, 3.4.16.5), encoded by CTSA and GALNS and GLB1 and NEU1.
- H2O + keratan sulfate I, degradation product 41 -> (alpha-D-mannosyl)2-beta-D-mannosyl-N-acetylglucosamine + N-acetylglucosamine in the lysosome. MAR07427 (EC 3.2.1.52), encoded by HEXB or HEXD or HEXA.
- 2 H2O + keratan sulfate I, degradation product 36 -> H+ + keratan sulfate I, degradation product 38 + N-acetylglucosamine + sulfate in the lysosome. MAR07423 (EC 3.2.1.52), encoded by HEXB or HEXD or HEXA.
- 2 H2O + keratan sulfate I, degradation product 33 -> H+ + keratan sulfate I, degradation product 35 + N-acetylglucosamine + sulfate in the lysosome. MAR07418 (EC 3.2.1.52), encoded by HEXB or HEXD or HEXA.
- 2 H2O + keratan sulfate I, degradation product 30 -> H+ + keratan sulfate I, degradation product 32 + N-acetylglucosamine + sulfate in the lysosome. MAR07415 (EC 3.2.1.52), encoded by HEXB or HEXD or HEXA.
- 2 H2O + keratan sulfate I, degradation product 27 -> H+ + keratan sulfate I, degradation product 29 + N-acetylglucosamine + sulfate in the lysosome. MAR07411 (EC 3.2.1.52), encoded by HEXB or HEXD or HEXA.
- 2 H2O + keratan sulfate I, degradation product 24 -> H+ + keratan sulfate I, degradation product 26 + N-acetylglucosamine + sulfate in the lysosome. MAR07407 (EC 3.2.1.52), encoded by HEXB or HEXD or HEXA.
- 2 H2O + keratan sulfate I, degradation product 21 -> H+ + keratan sulfate I, degradation product 23 + N-acetylglucosamine + sulfate in the lysosome. MAR07403 (EC 3.2.1.52), encoded by HEXB or HEXD or HEXA.
- 2 H2O + keratan sulfate I, degradation product 18 -> H+ + keratan sulfate I, degradation product 20 + N-acetylglucosamine + sulfate in the lysosome. MAR07398 (EC 3.2.1.52), encoded by HEXB or HEXD or HEXA.
- 2 H2O + keratan sulfate I, degradation product 15 -> H+ + keratan sulfate I, degradation product 17 + N-acetylglucosamine + sulfate in the lysosome. MAR07395 (EC 3.2.1.52), encoded by HEXB or HEXD or HEXA.
- 2 H2O + keratan sulfate I, degradation product 12 -> H+ + keratan sulfate I, degradation product 14 + N-acetylglucosamine + sulfate in the lysosome. MAR07391 (EC 3.2.1.52), encoded by HEXB or HEXD or HEXA.
- 2 H2O + keratan sulfate I, degradation product 9 -> H+ + keratan sulfate I, degradation product 11 + N-acetylglucosamine + sulfate in the lysosome. MAR07387 (EC 3.2.1.52), encoded by HEXB or HEXD or HEXA.
- 3 H2O + keratan sulfate I, degradation product 6 -> H+ + keratan sulfate I, degradation product 8 + 2 N-acetylglucosamine + sulfate in the lysosome. MAR07382 (EC 3.2.1.52), encoded by HEXB or HEXD or HEXA.
- H2O + keratan sulfate II (core 2-linked) -> keratan sulfate II (core 2-linked), degradation product 1 + N-acetylneuraminate in the lysosome. MAR07455 (EC 3.1.6.4, 3.2.1.18, 3.2.1.23, 3.4.16.5), encoded by CTSA and GALNS and GLB1 and NEU1.
- H2O + keratan sulfate II (core 2-linked), degradation product 1 -> H+ + keratan sulfate II (core 2-linked), degradation product 2 + sulfate in the lysosome. MAR07456 (EC 3.1.6.4, 3.2.1.18, 3.2.1.23, 3.4.16.5), encoded by CTSA and GALNS and GLB1 and NEU1.
- 2 H2O + keratan sulfate II (core 2-linked), degradation product 2 -> 2 galactose + keratan sulfate II (core 2-linked), degradation product 3 in the lysosome. MAR07457 (EC 3.1.6.4, 3.2.1.18, 3.2.1.23, 3.4.16.5), encoded by CTSA and GALNS and GLB1 and NEU1.
- H2O + keratan sulfate II (core 2-linked), degradation product 3 -> H+ + keratan sulfate II (core 2-linked), degradation product 4 + sulfate in the lysosome. MAR07458 (EC 3.1.6.14), encoded by GNS.
- H2O + keratan sulfate II (core 2-linked), degradation product 4 -> keratan sulfate II (core 2-linked), degradation product 5 + N-acetylglucosamine in the lysosome. MAR07460 (EC 3.2.1.52), encoded by HEXB or HEXD or HEXA.
- H2O + keratan sulfate II (core 2-linked), degradation product 5 -> galactose + keratan sulfate II (core 2-linked), degradation product 6 in the lysosome. MAR07461 (EC 3.1.6.4, 3.2.1.18, 3.2.1.23, 3.4.16.5), encoded by CTSA and GALNS and GLB1 and NEU1.
- 2 H2O + keratan sulfate II (core 2-linked), degradation product 6 -> H+ + keratan sulfate II (core 2-linked), degradation product 8 + N-acetylglucosamine + sulfate in the lysosome. MAR07462 (EC 3.2.1.52), encoded by HEXB or HEXD or HEXA.
- H2O + keratan sulfate II (core 2-linked), degradation product 8 -> galactose + keratan sulfate II (core 2-linked), degradation product 9 in the lysosome. MAR07465 (EC 3.1.6.4, 3.2.1.18, 3.2.1.23, 3.4.16.5), encoded by CTSA and GALNS and GLB1 and NEU1.
- H2O + keratan sulfate II (core 2-linked), degradation product 9 -> F1alpha + N-acetylglucosamine in the lysosome. MAR07466 (EC 3.2.1.52), encoded by HEXB or HEXD or HEXA.
- F1alpha + H2O -> core 6 + galactose in the lysosome. MAR07467 (EC 3.1.6.4, 3.2.1.18, 3.2.1.23, 3.4.16.5), encoded by CTSA and GALNS and GLB1 and NEU1. Closed in the default model.
- core 6 + H2O -> N-acetylglucosamine + Tn-antigen in the lysosome. MAR07468, no gene assigned. Closed in the default model.
- H+ + Tn-antigen + UDP -> [protein]-L-serine + UDP-N-acetyl-D-galactosamine in the lysosome. MAR07469 (EC 3.2.1.49), encoded by NAGA. Closed in the default model.
- H+ + Tn-antigen + UDP -> UDP-N-acetyl-D-galactosamine + Protein-Linked Serine Or Threonine Residue (O-Glycosylation Site) in the lysosome. N-Acetylgalactosaminidase, Alpha- (EC 3.2.1.49), encoded by NAGA. PMID 2174888, 2551294. Closed in the default model.
- H2O + keratan sulfate II (core 2-linked), degradation product 6 -> H+ + keratan sulfate II (core 2-linked), degradation product 7 + sulfate in the lysosome. MAR07463 (EC 3.1.6.14), encoded by GNS.
- H2O + keratan sulfate II (core 2-linked), degradation product 7 -> keratan sulfate II (core 2-linked), degradation product 8 + N-acetylglucosamine in the lysosome. MAR07464 (EC 3.2.1.52), encoded by HEXB or HEXD or HEXA.
- 2 H2O + keratan sulfate II (core 2-linked), degradation product 3 -> H+ + keratan sulfate II (core 2-linked), degradation product 5 + N-acetylglucosamine + sulfate in the lysosome. MAR07459 (EC 3.2.1.52), encoded by HEXB or HEXD or HEXA.
- H2O + keratan sulfate II (core 4-linked) -> keratan sulfate II (core 4-linked), degradation product 1 + N-acetylneuraminate in the lysosome. MAR07484 (EC 3.1.6.4, 3.2.1.18, 3.2.1.23, 3.4.16.5), encoded by CTSA and GALNS and GLB1 and NEU1.
- H2O + keratan sulfate II (core 4-linked), degradation product 1 -> H+ + keratan sulfate II (core 4-linked), degradation product 2 + sulfate in the lysosome. MAR07485 (EC 3.1.6.4, 3.2.1.18, 3.2.1.23, 3.4.16.5), encoded by CTSA and GALNS and GLB1 and NEU1.
- 2 H2O + keratan sulfate II (core 4-linked), degradation product 2 -> 2 galactose + keratan sulfate II (core 4-linked), degradation product 3 in the lysosome. MAR07486 (EC 3.1.6.4, 3.2.1.18, 3.2.1.23, 3.4.16.5), encoded by CTSA and GALNS and GLB1 and NEU1.
- H2O + keratan sulfate II (core 4-linked), degradation product 3 -> H+ + keratan sulfate II (core 4-linked), degradation product 4 + sulfate in the lysosome. MAR07487 (EC 3.1.6.14), encoded by GNS.
- 2 H2O + keratan sulfate II (core 4-linked), degradation product 4 -> keratan sulfate II (core 2-linked), degradation product 5 + 2 N-acetylglucosamine in the lysosome. MAR07489 (EC 3.2.1.52), encoded by HEXB or HEXD or HEXA.
- 3 H2O + keratan sulfate II (core 4-linked), degradation product 3 -> H+ + keratan sulfate II (core 2-linked), degradation product 5 + 2 N-acetylglucosamine + sulfate in the lysosome. MAR07488 (EC 3.2.1.52), encoded by HEXB or HEXD or HEXA.